A KEGG organism pathway
Organism: Neoarius graeffei (lesser salmon catfish) (Eukaryotes > Animals > Fishes > Siluriformes) (part 4 of 13)
Genes are placed on KEGG's reference pathway by orthology. The organism may not use every step.

[Reaction sequence 41]
(3) Precursor Z <=> Molybdopterin. Precursor Z + 2 Thiocarboxy-[sulfur-carrier protein] <=> Molybdopterin + 2 Sulfur-carrier protein (R09395, EC 2.8.1.12). Catalysed by molybdopterin synthase catalytic subunit: 132873355.
(4) Molybdopterin <=> Adenylated molybdopterin. ATP + Molybdopterin <=> Diphosphate + Adenylated molybdopterin (R09726, EC 2.7.7.75). Catalysed by gephyrin: gphnb (132883012), gphna (132894164).
(5) Adenylated molybdopterin <=> Molybdoenzyme molybdenum cofactor. Adenylated molybdopterin + Molybdate <=> Molybdoenzyme molybdenum cofactor + AMP + H2O (R09735, EC 2.10.1.1). Catalysed by gephyrin: gphnb, gphna.

[Reaction sequence 42]
(1) GMP <=> Guanosine. GMP + H2O <=> Guanosine + Orthophosphate (R01227, EC 3.1.3.5). Catalysed by 5'-nucleotidase: nt5c2b, nt5c2l1, nt5c1bb, 132883053, nt5c2a, nt5c1ab, 132898089, nt5c1aa; 5'-nucleotidase: nt5e.
(2) Guanosine <=> Guanine. Guanosine + Orthophosphate <=> Guanine + alpha-D-Ribose 1-phosphate (R02147, EC 2.4.2.1). Catalysed by purine-nucleoside phosphorylase: 132871266, pnp4a, pnp4b, pnp6, pnp5a; purine-nucleoside/S-methyl-5'-thioadenosine phosphorylase / adenosine deaminase: lacc1.
(3) Guanine <=> Xanthine. Guanine + H2O <=> Xanthine + Ammonia (R01676, EC 3.5.4.3). Catalysed by guanine deaminase: gda (132872136).
(4) Xanthine <=> Urate. Reaction R02103 (xdh), as in step 7 of reaction sequence 14. Alternatively: Reaction R02107 (xdh), as in step 7 of reaction sequence 14.

[Reaction sequence 43 (genes listed for only part of it)]
(1) UDP-N-acetyl-alpha-D-glucosamine <=> N-Acetyl-D-mannosamine. UDP-N-acetyl-alpha-D-glucosamine + H2O <=> N-Acetyl-D-mannosamine + UDP (R00414, EC 3.2.1.183). Catalysed by bifunctional UDP-N-acetylglucosamine 2-epimerase / N-acetylmannosamine kinase: gne (132883324).
(2) N-Acetyl-D-mannosamine <=> N-Acetyl-D-mannosamine 6-phosphate. ATP + N-Acetyl-D-mannosamine <=> ADP + N-Acetyl-D-mannosamine 6-phosphate (R02705, EC 2.7.1.60). Catalysed by bifunctional UDP-N-acetylglucosamine 2-epimerase / N-acetylmannosamine kinase: gne.
(3) N-Acetyl-D-mannosamine 6-phosphate <=> N-Acetylneuraminate 9-phosphate. N-Acetylneuraminate 9-phosphate + Orthophosphate <=> N-Acetyl-D-mannosamine 6-phosphate + Phosphoenolpyruvate + H2O (R04435, EC 2.5.1.56, 2.5.1.57). Catalysed by sialic acid synthase: 132875401, 132875934, 132882784, 132883322.
(4) N-Acetylneuraminate 9-phosphate <=> N-Acetylneuraminate. N-Acetylneuraminate 9-phosphate + H2O <=> N-Acetylneuraminate + Orthophosphate (R01805, EC 3.1.3.29). Catalysed by N-acylneuraminate-9-phosphatase: nanp (132889592).
(5) N-Acetylneuraminate <=> CMP-N-acetylneuraminate. CTP + N-Acetylneuraminate <=> Diphosphate + CMP-N-acetylneuraminate (R01117, EC 2.7.7.43). Catalysed by N-acylneuraminate/3-deoxy-D-glycero-D-galacto-nononate cytidylyltransferase: cmasa (132869625), 132875933.
(6) CMP-N-acetylneuraminate <=> CMP-N-glycoloylneuraminate. Reaction R01115. No gene is listed for this step.

[Reaction sequence 44]
(1) L-Tyrosine <=> 3-Iodo-L-tyrosine. Hydroiodic acid + 3-Iodo-L-tyrosine <=> Iodine + L-Tyrosine (R03539, EC 1.11.1.8). Catalysed by thyroid peroxidase: epx (132881726), tpo (132893672).
(2) 3-Iodo-L-tyrosine <=> 3,5-Diiodo-L-tyrosine. Hydroiodic acid + 3,5-Diiodo-L-tyrosine <=> 3-Iodo-L-tyrosine + Iodine (R03973, EC 1.11.1.8). Catalysed by thyroid peroxidase: epx, tpo.
(3) 3,5-Diiodo-L-tyrosine <=> Triiodothyronine. 3-Iodo-L-tyrosine + 3,5-Diiodo-L-tyrosine + Hydrogen peroxide <=> Triiodothyronine + Dehydroalanine + 2 H2O (R03953, EC 1.11.1.8). Catalysed by thyroid peroxidase: epx, tpo.
(4) From the product of step 2: 3,5-Diiodo-L-tyrosine <=> Thyroxine. 2 3,5-Diiodo-L-tyrosine + Hydrogen peroxide <=> Thyroxine + Dehydroalanine + 2 H2O (R03208, EC 1.11.1.8). Catalysed by thyroid peroxidase: epx, tpo.

[Reaction sequence 45]
(1) L-Methionine <=> S-Adenosyl-L-methionine. Reaction R00177 (mat2ab, mat2aa, mat1a, mat2b), as in step 1 of reaction sequence 10.
(2) S-Adenosyl-L-methionine <=> S-Adenosyl-L-homocysteine. S-Adenosyl-L-methionine + DNA cytosine <=> S-Adenosyl-L-homocysteine + 5-Methylcytosine in DNA (R04858, EC 2.1.1.37). Catalysed by DNA (cytosine-5)-methyltransferase 1: dnmt1 (132900479); DNA (cytosine-5)-methyltransferase 3: 132881277, dnmt3ab (132894381).
(3) S-Adenosyl-L-homocysteine <=> L-Homocysteine. S-Adenosyl-L-homocysteine + H2O <=> Adenosine + L-Homocysteine (R00192, EC 3.13.2.1). Catalysed by adenosylhomocysteinase: ahcyl2b (132869766), ahcy (132884985), ahcyl2a (132889931), ahcyl1 (132893168).
(4) L-Serine + L-Homocysteine <=> L-Cystathionine. L-Serine + L-Homocysteine <=> L-Cystathionine + H2O (R01290, EC 4.2.1.22). Catalysed by cystathionine beta-synthase: cbsa (132866155), 132892095.

[Reaction sequence 46]
(1) IMP <=> N6-(1,2-Dicarboxyethyl)-AMP. GTP + IMP + L-Aspartate <=> GDP + Orthophosphate + N6-(1,2-Dicarboxyethyl)-AMP (R01135, EC 6.3.4.4). Catalysed by adenylosuccinate synthase: adss2 (132889295), adss1 (132893849), adss2l (132895592).
(2) N6-(1,2-Dicarboxyethyl)-AMP <=> AMP. N6-(1,2-Dicarboxyethyl)-AMP <=> Fumarate + AMP (R01083, EC 4.3.2.2). Catalysed by adenylosuccinate lyase: adsl.
(3) AMP => ADP. ATP + AMP <=> 2 ADP (R00127, EC 2.7.4.3). Catalysed by adenylate kinase: ak8 (132872124), ak5l (132872744), ak1 (132875445), ak4 (132885340), ak5 (132891432), 132893636, 132893800, ak2 (132900610); adenylate kinase: ak6 (132872639); adenylate/nucleoside-diphosphate kinase: ak9. Alternatively: Nucleoside triphosphate + AMP <=> NDP + ADP (R00333, EC 2.7.4.10). Catalysed by nucleoside-triphosphate--adenylate kinase: ak3 (132873172).
(4) ADP <=> ATP. ATP + NDP <=> ADP + Nucleoside triphosphate (R00331, EC 2.7.4.6). Catalysed by nucleoside-diphosphate kinase: nme4, nme3, nme6, nme7, 132900308; adenylate/nucleoside-diphosphate kinase: ak9.

[Reaction sequence 47]
(1) 1-Phosphatidyl-D-myo-inositol <=> 1-Phosphatidyl-1D-myo-inositol 4-phosphate. ATP + 1-Phosphatidyl-D-myo-inositol <=> ADP + 1-Phosphatidyl-1D-myo-inositol 4-phosphate (R03361, EC 2.7.1.67). Catalysed by phosphatidylinositol 4-kinase A: pi4kaa (132873330); phosphatidylinositol 4-kinase type 2: pi4k2a (132866390), pi4k2b (132883334); phosphatidylinositol 4-kinase B: pi4kb (132887047).
(2) 1-Phosphatidyl-1D-myo-inositol 4-phosphate <=> 1-Phosphatidyl-D-myo-inositol 4,5-bisphosphate. ATP + 1-Phosphatidyl-1D-myo-inositol 4-phosphate <=> ADP + 1-Phosphatidyl-D-myo-inositol 4,5-bisphosphate (R03469, EC 2.7.1.68). Catalysed by 1-phosphatidylinositol-4-phosphate 5-kinase: pip5k1aa (132870911), pip5k1cb (132871794), pip5k1ba (132873495), pip5k1ab (132886858), pip5k1bb (132892611), pip5k1ca (132899468); phosphatidylinositol-4-phosphate 5-kinase-like protein 1: pip5kl1 (132875475).
(3) 1-Phosphatidyl-D-myo-inositol 4,5-bisphosphate <=> D-myo-Inositol 1,4,5-trisphosphate. 1-Phosphatidyl-D-myo-inositol 4,5-bisphosphate + H2O <=> D-myo-Inositol 1,4,5-trisphosphate + 1,2-Diacyl-sn-glycerol (R03435, EC 3.1.4.11). Catalysed by phosphatidylinositol phospholipase C, gamma-1: plcg1 (132896377); phosphatidylinositol phospholipase C, delta: plcd1a (132867133), plcd3a (132868822), plcd1b (132871472), plcd4a (132875166), plcd4b (132892007), plcd3b (132898284); phosphatidylinositol phospholipase C, beta: plcb1l (132883769), 132883771, plcb3 (132884439), 132893946, plcb4a (132893947), plcb2 (132894323); phosphatidylinositol phospholipase C, gamma-2: plcg2 (132887885); phosphatidylinositol phospholipase C, epsilon: plce1 (132898132); phosphatidylinositol phospholipase C, eta: plch1 (132888439), plch2a (132892939).
(4) D-myo-Inositol 1,4,5-trisphosphate <=> 1D-myo-Inositol 1,3,4,5-tetrakisphosphate. ATP + D-myo-Inositol 1,4,5-trisphosphate <=> ADP + 1D-myo-Inositol 1,3,4,5-tetrakisphosphate (R03433, EC 2.7.1.127). Catalysed by 1D-myo-inositol-triphosphate 3-kinase: itpkb (132881576), itpkcb (132888098), itpka (132894352), itpkca (132895368).

[Reaction sequence 48]
(1) 1D-myo-Inositol 1,3,4,5-tetrakisphosphate <=> 1D-myo-Inositol 1,3,4-trisphosphate. 1D-myo-Inositol 1,3,4,5-tetrakisphosphate + H2O <=> 1D-myo-Inositol 1,3,4-trisphosphate + Orthophosphate (R03430, EC 3.1.3.56). Catalysed by inositol polyphosphate 5-phosphatase INPP5A: 132889575, inpp5l (132892887); inositol polyphosphate 5-phosphatase INPP5J/K: inpp5ka (132864343), inpp5jb (132872167), inpp5ja (132873663).
(2) 1D-myo-Inositol 1,3,4-trisphosphate <=> D-myo-Inositol 3,4-bisphosphate. 1D-myo-Inositol 1,3,4-trisphosphate + H2O <=> D-myo-Inositol 3,4-bisphosphate + Orthophosphate (R03427, EC 3.1.3.57). Catalysed by inositol polyphosphate 1-phosphatase: inpp1 (132873962).
(3) D-myo-Inositol 3,4-bisphosphate <=> 1D-myo-Inositol 3-phosphate. D-myo-Inositol 3,4-bisphosphate + H2O <=> 1D-myo-Inositol 3-phosphate + Orthophosphate (R04372, EC 3.1.3.66). Catalysed by inositol polyphosphate-4-phosphatase: inpp4ab (132884927), inpp4b (132889728), inpp4aa (132891752).
(4) 1D-myo-Inositol 3-phosphate <=> myo-Inositol. 1D-myo-Inositol 3-phosphate + H2O <=> myo-Inositol + Orthophosphate (R01187, EC 3.1.3.25). Catalysed by myo-inositol-1(or 4)-monophosphatase: impa1 (132871468), impa2 (132887094).

[Reaction sequence 49]
(1) [Protein]-L-serine <=> (Xyl)1 (Ser)1. UDP-D-xylose + [Protein]-L-serine <=> UDP + G00154 (R05925, EC 2.4.2.26). Catalysed by protein xylosyltransferase: xylt2 (132868545), xylt1 (132869120).
(2) (Xyl)1 (Ser)1 <=> (Gal)1 (Xyl)1 (Ser)1. UDP-D-galactose + G00154 <=> UDP + G00155 (R05926, EC 2.4.1.133). Catalysed by xylosylprotein 4-beta-galactosyltransferase: b4galt7 (132890784).
(3) (Gal)1 (Xyl)1 (Ser)1 <=> (Gal)2 (Xyl)1 (Ser)1. UDP-D-galactose + G00155 <=> UDP + G00156 (R05927, EC 2.4.1.134). Catalysed by galactosylxylosylprotein 3-beta-galactosyltransferase: b3galt6 (132874449).
(4) (Gal)2 (Xyl)1 (Ser)1 <=> (Gal)2 (GlcA)1 (Xyl)1 (Ser)1. UDP-D-glucuronate + G00156 <=> UDP + G00157 (R05928, EC 2.4.1.135). Catalysed by galactosylgalactosylxylosylprotein 3-beta-glucuronosyltransferase 3: b3gat3 (132887119).

[Reaction sequence 50]
(1) L-Tryptophan <=> 5-Hydroxy-L-tryptophan. Tetrahydrobiopterin + L-Tryptophan + Oxygen <=> 5-Hydroxy-L-tryptophan + Dihydrobiopterin + H2O (R01814, EC 1.14.16.4). Catalysed by tryptophan 5-monooxygenase: tph1a (132873256), tph1b (132875089), tph2 (132887959).
(2) 5-Hydroxy-L-tryptophan <=> Serotonin. 5-Hydroxy-L-tryptophan <=> Serotonin + CO2 (R02701, EC 4.1.1.28). Catalysed by aromatic-L-amino-acid/L-tryptophan decarboxylase: ddc.
(3) Serotonin <=> N-Acetylserotonin. Acetyl-CoA + Serotonin <=> CoA + N-Acetylserotonin (R02911, EC 2.3.1.87). Catalysed by arylalkylamine N-acetyltransferase: aanat1 (132884318), aanat2 (132900095).
(4) N-Acetylserotonin <=> Melatonin. S-Adenosyl-L-methionine + N-Acetylserotonin <=> S-Adenosyl-L-homocysteine + Melatonin (R03130, EC 2.1.1.4). Catalysed by acetylserotonin O-methyltransferase: asmt (132891469), asmt2 (132894660).

[Reaction sequence 51 (genes listed for only part of it)]
(1) L-Histidine <=> Urocanate. L-Histidine <=> Urocanate + Ammonia (R01168, EC 4.3.1.3). Catalysed by histidine ammonia-lyase: 132869973, hal (132873222).
(2) Urocanate <=> 4-Imidazolone-5-propanoate. 4-Imidazolone-5-propanoate <=> Urocanate + H2O (R02914, EC 4.2.1.49). Catalysed by urocanate hydratase: uroc1 (132884532).
(3) 4-Imidazolone-5-propanoate <=> N-Formimino-L-glutamate. 4-Imidazolone-5-propanoate + H2O <=> N-Formimino-L-glutamate (R02288, EC 3.5.2.7). Catalysed by imidazolonepropionase: amdhd1 (132887911).
(4) N-Formimino-L-glutamate <=> N-Formyl-L-glutamate. Reaction R02286. No gene is listed for this step.
(5) N-Formyl-L-glutamate <=> L-Glutamate. Reaction R00525. No gene is listed for this step.
* Alternative to steps 4-5: N-Formimino-L-glutamate <=> L-Glutamate. 5-Formiminotetrahydrofolate + L-Glutamate <=> Tetrahydrofolate + N-Formimino-L-glutamate (R02287, EC 2.1.2.5). Catalysed by glutamate formiminotransferase / formiminotetrahydrofolate cyclodeaminase: ftcd (132874943).

[Reaction sequence 52]
(1) Glycine + Lipoylprotein <=> [Protein]-S8-aminomethyldihydrolipoyllysine + CO2 (R03425, EC 1.4.4.2). Catalysed by glycine cleavage system P protein (glycine dehydrogenase): gldc (132872311).
(2) [Protein]-S8-aminomethyldihydrolipoyllysine + Tetrahydrofolate <=> Dihydrolipoylprotein + 5,10-Methylenetetrahydrofolate + Ammonia (R04125, EC 2.1.2.10). Catalysed by glycine cleavage system T protein (aminomethyltransferase): amt (132893246).
(3) Dihydrolipoylprotein <=> Lipoylprotein. Dihydrolipoylprotein + NAD+ <=> Lipoylprotein + NADH + H+ (R03815, EC 1.8.1.4). Catalysed by dihydrolipoyl dehydrogenase: dldh.
(4) From the substrate of step 2: Glycine + Tetrahydrofolate <=> Ammonia + 5,10-Methylenetetrahydrofolate. Glycine + Tetrahydrofolate + NAD+ <=> 5,10-Methylenetetrahydrofolate + Ammonia + CO2 + NADH + H+ (R01221, EC 1.4.1.27). Catalysed by glycine cleavage system P protein (glycine dehydrogenase): gldc; dihydrolipoyl dehydrogenase: dldh; glycine cleavage system T protein (aminomethyltransferase): amt; glycine cleavage system H protein: gcsha (132887366), gcshb (132899140).

[Reaction sequence 53]
(1) D-Galactose <=> alpha-D-Galactose (R10619, EC 5.1.3.3). Catalysed by aldose 1-epimerase: galm (132889412).
(2) alpha-D-Galactose <=> alpha-D-Galactose 1-phosphate. ATP + alpha-D-Galactose <=> ADP + alpha-D-Galactose 1-phosphate (R01092, EC 2.7.1.6). Catalysed by galactokinase: galk1 (132898408).
(3) alpha-D-Galactose 1-phosphate + UDP-glucose <=> UDP-alpha-D-galactose + D-Glucose 1-phosphate. UDP-glucose + alpha-D-Galactose 1-phosphate <=> D-Glucose 1-phosphate + UDP-alpha-D-galactose (R00955, EC 2.7.7.12). Catalysed by UDPglucose--hexose-1-phosphate uridylyltransferase: galt (132873427).
(4) UDP-alpha-D-galactose <=> UDP-glucose. UDP-glucose <=> UDP-alpha-D-galactose (R00291, EC 5.1.3.2). Catalysed by UDP-glucose 4-epimerase: gale (132894073).

[Reaction sequence 54]
(1) N-Acylsphingosine <=> Galactosylceramide. UDP-alpha-D-galactose + N-Acylsphingosine <=> UDP + Galactosylceramide (R01500, EC 2.4.1.47). Catalysed by ceramide galactosyltransferase: ugt8 (132883238).
(2) Galactosylceramide <=> Sulfatide. 3'-Phosphoadenylyl sulfate + Galactosylceramide <=> Adenosine 3',5'-bisphosphate + Sulfatide (R04017, EC 2.8.2.11). Catalysed by galactosylceramide sulfotransferase: gal3st1a (132872139), gal3st1b (132873159).
(3) New starting compound: 1-Alkyl-2-acylglycerol <=> Galactosyl-1-alkyl-2-acylglycerol. 1-Alkyl-2-acylglycerol + UDP-alpha-D-galactose <=> Galactosyl-1-alkyl-2-acylglycerol + UDP (R10804, EC 2.4.1.47). Catalysed by ceramide galactosyltransferase: ugt8.
(4) Galactosyl-1-alkyl-2-acylglycerol <=> Seminolipid. 3'-Phosphoadenylyl sulfate + Galactosyl-1-alkyl-2-acylglycerol <=> Adenosine 3',5'-bisphosphate + Seminolipid (R10805, EC 2.8.2.11). Catalysed by galactosylceramide sulfotransferase: gal3st1a, gal3st1b.

[Reaction sequence 55 (genes listed for only part of it)]
(1) Dermatan sulfate <=> (GalNAc)2 (GlcA)1 (LIdoA)1 (S)3. Reaction R07820. No gene is listed for this step.
(2) (GalNAc)2 (GlcA)1 (LIdoA)1 (S)3 <=> (GalNAc)2 (GlcA)1 (LIdoA)1 (S)2. G13041 + H2O <=> G13042 + Sulfate (R07821, EC 3.1.6.13). Catalysed by iduronate 2-sulfatase: ids.
(3) (GalNAc)2 (GlcA)1 (LIdoA)1 (S)2 <=> (GalNAc)2 (GlcA)1 (S)2. G13042 + H2O <=> G12336 + L-Iduronic acid (R07822, EC 3.2.1.76). Catalysed by L-iduronidase: idua.
(4) (GalNAc)2 (GlcA)1 (S)2 <=> (GalNAc)2 (GlcA)1 (S)1. G12336 + H2O <=> G13043 + Sulfate (R07823, EC 3.1.6.12). Catalysed by arylsulfatase B: 132894761, 132895426.
(5) (GalNAc)2 (GlcA)1 (S)1 <=> DWA-2. G13043 + H2O <=> DWA-2 + N-Acetylgalactosamine (R07824, EC 3.2.1.35). Catalysed by hyaluronoglucosaminidase: 132867300, 132867941, 132867942, 132869812, hyal2b (132874142), hyal4 (132881832), 132881833, hyal1 (132885051), hyal2a (132885052), hyal3 (132892580), si:dkey-72l14.3 (132893548).

[Reaction sequence 56]
(1) Acetyl-CoA <=> Malonyl-CoA. ATP + Acetyl-CoA + HCO3- <=> ADP + Orthophosphate + Malonyl-CoA (R00742, EC 6.4.1.2). Catalysed by acetyl-CoA carboxylase / biotin carboxylase 2: acacb (132872757); acetyl-CoA carboxylase / biotin carboxylase 1: acaca (132875909).
(2) Malonyl-CoA <=> Malonyl-[acyl-carrier protein]. Malonyl-CoA + Acyl-carrier protein <=> CoA + Malonyl-[acyl-carrier protein] (R01626, EC 2.3.1.39, 2.3.1.85). Catalysed by [acyl-carrier-protein] S-malonyltransferase: mcat (132869803); fatty acid synthase, animal type: fasn.
(3) From the substrate of step 1: Acetyl-CoA <=> Acetyl-[acyl-carrier protein]. Acetyl-CoA + Acyl-carrier protein <=> CoA + Acetyl-[acyl-carrier protein] (R01624, EC 2.3.1.85). Catalysed by fatty acid synthase, animal type: fasn.
(4) Acetyl-[acyl-carrier protein] + Malonyl-[acyl-carrier protein] <=> Acetoacetyl-[acp]. Reaction R04355 (fasn, oxsm), as in step 1 of reaction sequence 1.

[Reaction sequence 57]
(1) sn-Glycerol 3-phosphate <=> 1-Acyl-sn-glycerol 3-phosphate. sn-Glycerol 3-phosphate + Acyl-CoA <=> 1-Acyl-sn-glycerol 3-phosphate + CoA (R00851, EC 2.3.1.15). Catalysed by glycerol-3-phosphate O-acyltransferase 1/2: gpat2 (132892848), gpam (132898393); glycerol-3-phosphate O-acyltransferase 3/4: agpat9l (132872702), gpat4 (132873419), 132892888, gpat3 (132895401).
(2) 1-Acyl-sn-glycerol 3-phosphate <=> Phosphatidate. Phosphatidate + CoA <=> 1-Acyl-sn-glycerol 3-phosphate + Acyl-CoA (R02241, EC 2.3.1.51). Catalysed by lysophosphatidate acyltransferase: agpat2 (132895308); lysocardiolipin and lysophospholipid acyltransferase: lclat1 (132889088); lysophospholipid acyltransferase 1/2: mboat2b (132883816), mboat1 (132886373), mboat2a (132894371); lysophosphatidic acid acyltransferase / lysophosphatidylinositol acyltransferase: agpat3 (132866204), agpat4 (132883189); lysophosphatidiate acyltransferase: agpat5 (132889192).
(3) Phosphatidate <=> 1,2-Diacyl-sn-glycerol. Phosphatidate + H2O <=> 1,2-Diacyl-sn-glycerol + Orthophosphate (R02239, EC 3.1.3.4). Catalysed by phospholipid phosphatase: plpp2a (132871750), plpp1a (132873396), 132882011, plpp3 (132883677), plpp1b (132893098), ppap2d (132900403); phosphatidate phosphatase LPIN: lpin1b (132881413), zgc:123305 (132885152), lpin2 (132893205), 132893783, lpin1a (132894131).
(4) 1,2-Diacyl-sn-glycerol <=> Triacylglycerol. Triacylglycerol + CoA <=> 1,2-Diacyl-sn-glycerol + Acyl-CoA (R02251, EC 2.3.1.20). Catalysed by diacylglycerol O-acyltransferase 1: dgat1b (132886807), dgat1a (132900483); diacylglycerol O-acyltransferase 2: dgat2 (132873100), mogat3b (132875617).

[Reaction sequence 58]
(1) D-Fructose 6-phosphate <=> D-Glucosamine 6-phosphate. L-Glutamine + D-Fructose 6-phosphate <=> L-Glutamate + D-Glucosamine 6-phosphate (R00768, EC 2.6.1.16). Catalysed by glutamine---fructose-6-phosphate transaminase (isomerizing): gfpt1 (132892853), gfpt2 (132895608).
(2) D-Glucosamine 6-phosphate <=> N-Acetyl-D-glucosamine 6-phosphate. Acetyl-CoA + D-Glucosamine 6-phosphate <=> CoA + N-Acetyl-D-glucosamine 6-phosphate (R02058, EC 2.3.1.4). Catalysed by glucosamine-phosphate N-acetyltransferase: gnpnat1 (132894189).
(3) N-Acetyl-D-glucosamine 6-phosphate <=> N-Acetyl-alpha-D-glucosamine 1-phosphate (R08193, EC 5.4.2.3). Catalysed by phosphoacetylglucosamine mutase: pgm3 (132869577).
(4) N-Acetyl-alpha-D-glucosamine 1-phosphate <=> UDP-N-acetyl-alpha-D-glucosamine. UTP + N-Acetyl-alpha-D-glucosamine 1-phosphate <=> Diphosphate + UDP-N-acetyl-alpha-D-glucosamine (R00416, EC 2.7.7.23). Catalysed by UDP-N-acetylglucosamine/UDP-N-acetylgalactosamine diphosphorylase: uap1l1 (132875585), uap1 (132885384).

[Reaction sequence 59]
(1) L-Ornithine <=> L-Glutamate 5-semialdehyde. L-Ornithine + 2-Oxoglutarate <=> L-Glutamate 5-semialdehyde + L-Glutamate (R00667, EC 2.6.1.13). Catalysed by ornithine--oxo-acid transaminase: oat (132897926).
(2) L-Glutamate 5-semialdehyde <=> (S)-1-Pyrroline-5-carboxylate. L-Glutamate 5-semialdehyde <=> (S)-1-Pyrroline-5-carboxylate + H2O (R03314). Non-enzymatic.
(3) (S)-1-Pyrroline-5-carboxylate <=> L-Proline. L-Proline + NAD+ <=> (S)-1-Pyrroline-5-carboxylate + NADH + H+ (R01248, EC 1.5.1.2). Catalysed by pyrroline-5-carboxylate reductase: pycr3 (132881511), pycr1b (132899257). Alternatively: L-Proline + NADP+ <=> (S)-1-Pyrroline-5-carboxylate + NADPH + H+ (R01251, EC 1.5.1.2). Catalysed by pyrroline-5-carboxylate reductase: pycr3, pycr1b.
(4) L-Proline <=> (S)-1-Pyrroline-5-carboxylate. L-Proline + Quinone <=> (S)-1-Pyrroline-5-carboxylate + Hydroquinone (R01253, EC 1.5.5.2). Catalysed by proline dehydrogenase: prodhb (132872555).

[Reaction sequence 60]
(1) C22970 <=> C22971. C22970 + H2O <=> C22971 + Hexadecanoic acid (R13398, EC 3.-.-.-). Catalysed by GPI inositol-deacylase: pgap1 (132896449).
(2) C22971 <=> C22963. C22971 + H2O <=> C22963 + Ethanolamine phosphate (R13399, EC 3.1.-.-). Catalysed by ethanolamine phosphate phosphodiesterase: mppe1 (132867931).
(3) C22963 <=> C22964. C22963 + H2O <=> C22964 + Unsaturated fatty acid (R13394, EC 3.1.1.-). Catalysed by post-GPI attachment to proteins factor 3: pgap3 (132898119).
(4) C22964 <=> C22965. C22964 + Stearoyl-CoA <=> C22965 + CoA (R13396, EC 2.3.1.-). Catalysed by post-GPI attachment to proteins factor 2: pgap2 (132895522).

[Reaction sequence 61]
(1) 3-Phospho-D-glycerate <=> 3-Phosphonooxypyruvate. 3-Phospho-D-glycerate + NAD+ <=> 3-Phosphonooxypyruvate + NADH + H+ (R01513, EC 1.1.1.95). Catalysed by D-3-phosphoglycerate dehydrogenase / 2-oxoglutarate reductase: phgdh (132891988).
(2) 3-Phosphonooxypyruvate <=> O-Phospho-L-serine. O-Phospho-L-serine + 2-Oxoglutarate <=> 3-Phosphonooxypyruvate + L-Glutamate (R04173, EC 2.6.1.52). Catalysed by phosphoserine aminotransferase: psat1 (132872172), 132893620.
(3) O-Phospho-L-serine <=> L-Serine. O-Phospho-L-serine + H2O <=> L-Serine + Orthophosphate (R00582, EC 3.1.3.3). Catalysed by phosphoserine phosphatase: psph (132871510).

[Reaction sequence 62]
(1) L-Glutamate <=> 4-Aminobutanoate. L-Glutamate <=> 4-Aminobutanoate + CO2 (R00261, EC 4.1.1.15). Catalysed by glutamate decarboxylase: gad3 (132871446), gad1b (132885434), gad2 (132886173), gad1a (132891295).
(2) 4-Aminobutanoate <=> Succinate semialdehyde. 4-Aminobutanoate + 2-Oxoglutarate <=> Succinate semialdehyde + L-Glutamate (R01648, EC 2.6.1.19). Catalysed by 4-aminobutyrate aminotransferase / (S)-3-amino-2-methylpropionate transaminase: abat (132868273).
(3) Succinate semialdehyde <=> Succinate. Succinate semialdehyde + NAD+ + H2O <=> Succinate + NADH + H+ (R00713, EC 1.2.1.24). Catalysed by succinate-semialdehyde dehydrogenase: aldh5a1 (132887023).

[Reaction sequence 63]
(1) Dimethylallyl diphosphate + Isopentenyl diphosphate <=> Geranyl diphosphate. Dimethylallyl diphosphate + Isopentenyl diphosphate <=> Diphosphate + Geranyl diphosphate (R01658, EC 2.5.1.1). Catalysed by farnesyl diphosphate synthase: fdps (132886716); geranylgeranyl diphosphate synthase, type III: 132888590, 132889222.
(2) Geranyl diphosphate + Isopentenyl diphosphate <=> trans,trans-Farnesyl diphosphate. Geranyl diphosphate + Isopentenyl diphosphate <=> Diphosphate + trans,trans-Farnesyl diphosphate (R02003, EC 2.5.1.10). Catalysed by farnesyl diphosphate synthase: fdps; geranylgeranyl diphosphate synthase, type III: 132888590, 132889222.
(3) trans,trans-Farnesyl diphosphate + Isopentenyl diphosphate <=> Geranylgeranyl diphosphate. trans,trans-Farnesyl diphosphate + Isopentenyl diphosphate <=> Diphosphate + Geranylgeranyl diphosphate (R02061, EC 2.5.1.29). Catalysed by geranylgeranyl diphosphate synthase, type III: 132888590, 132889222.

[Reaction sequence 64]
(1) 1D-myo-Inositol 1,3,4-trisphosphate <=> 1D-myo-Inositol 1,3,4,6-tetrakisphosphate. ATP + 1D-myo-Inositol 1,3,4-trisphosphate <=> ADP + 1D-myo-Inositol 1,3,4,6-tetrakisphosphate (R03429, EC 2.7.1.159). Catalysed by inositol-1,3,4-trisphosphate 5/6-kinase / inositol-tetrakisphosphate 1-kinase: itpk1a (132883097), itpk1b (132894421), 132900174.
(2) 1D-myo-Inositol 1,3,4,6-tetrakisphosphate <=> 1D-myo-Inositol 1,3,4,5,6-pentakisphosphate. ATP + 1D-myo-Inositol 1,3,4,6-tetrakisphosphate <=> ADP + 1D-myo-Inositol 1,3,4,5,6-pentakisphosphate (R03478, EC 2.7.1.140). Catalysed by inositol-polyphosphate multikinase: ipmka (132888656), ipmkb (132898150).
(3) 1D-myo-Inositol 1,3,4,5,6-pentakisphosphate <=> Phytic acid. Phytic acid + ADP <=> 1D-myo-Inositol 1,3,4,5,6-pentakisphosphate + ATP (R05202, EC 2.7.1.158). Catalysed by inositol-pentakisphosphate 2-kinase: ippk (132874673).

[Reaction sequence 65]
(1) (Gal)2 (GlcA)1 (Xyl)1 (Ser)1 <=> (Gal)2 (GalNAc)1 (GlcA)1 (Xyl)1 (Ser)1. UDP-N-acetyl-D-galactosamine + G00157 <=> UDP + G00158 (R05929, EC 2.4.1.174). Catalysed by chondroitin sulfate N-acetylgalactosaminyltransferase 1/2: csgalnact1a (132873395), csgalnact2 (132889505).
(2) (Gal)2 (GalNAc)1 (GlcA)1 (Xyl)1 (Ser)1 <=> (Gal)2 (GalNAc)1 (GlcA)2 (Xyl)1 (Ser)1. UDP-D-glucuronate + G00158 <=> UDP + G00159 (R05931, EC 2.4.1.226). Catalysed by chondroitin polymerizing factor: chpfb (132884919); chondroitin polymerizing factor 2: chpf2 (132893529); chondroitin sulfate synthase: chsy3 (132873120), chsy1 (132899318).
(3) (Gal)2 (GalNAc)1 (GlcA)2 (Xyl)1 (Ser)1 <=> (Gal)2 (GalNAc)2 (GlcA)2 (Xyl)1 (Ser)1. UDP-N-acetyl-D-galactosamine + G00159 <=> UDP + G00160 (R05932, EC 2.4.1.175). Catalysed by chondroitin polymerizing factor: chpfb; chondroitin sulfate synthase: chsy3, chsy1.

[Reaction sequence 66]
(1) (Gal)2 (GlcA)1 (Xyl)1 (Ser)1 <=> (Gal)2 (GlcA)1 (GlcNAc)1 (Xyl)1 (Ser)1. UDP-N-acetyl-D-glucosamine + G00157 <=> UDP + G00162 (R05930, EC 2.4.1.223). Catalysed by alpha-1,4-N-acetylglucosaminyltransferase EXTL3: extl3 (132883866).
(2) (Gal)2 (GlcA)1 (GlcNAc)1 (Xyl)1 (Ser)1 <=> (Gal)2 (GlcA)2 (GlcNAc)1 (Xyl)1 (Ser)1. UDP-D-glucuronate + G00162 <=> UDP + G00163 (R05935, EC 2.4.1.225). Catalysed by glucuronyl/N-acetylglucosaminyl transferase EXT1: ext1a (132867456), 132881451, ext1b (132900716), ext1c (132900723); glucuronyl/N-acetylglucosaminyl transferase EXT2: ext2 (132899122).
(3) (Gal)2 (GlcA)2 (GlcNAc)1 (Xyl)1 (Ser)1 <=> (Gal)2 (GlcA)2 (GlcNAc)2 (Xyl)1 (Ser)1. UDP-N-acetyl-D-glucosamine + G00163 <=> UDP + G00164 (R05936, EC 2.4.1.224). Catalysed by alpha-1,4-N-acetylglucosaminyltransferase EXTL3: extl3.

[Reaction sequence 67]
(1) L-Arginine <=> Guanidinoacetate. L-Arginine + Glycine <=> L-Ornithine + Guanidinoacetate (R00565, EC 2.1.4.1). Catalysed by glycine amidinotransferase: gatm (132887607).
(2) Guanidinoacetate <=> Creatine. S-Adenosyl-L-methionine + Guanidinoacetate <=> S-Adenosyl-L-homocysteine + Creatine (R01883, EC 2.1.1.2). Catalysed by guanidinoacetate N-methyltransferase: gamt (132899593).
(3) Creatine <=> Phosphocreatine. ATP + Creatine <=> ADP + Phosphocreatine (R01881, EC 2.7.3.2). Catalysed by creatine kinase: ckmt2b (132872265), 132882629, 132882631, 132882633, 132882970, 132883740, ckmt1 (132890839); creatine kinase M-type: ckma (132876062), zgc:172076 (132899532), ckmb (132901490).
(4) Phosphocreatine <=> Creatinine. Phosphocreatine <=> Creatinine + Orthophosphate (R07420). Non-enzymatic.

[Reaction sequence 68]
(1) L-Glutamate <=> L-Glutamyl 5-phosphate. ATP + L-Glutamate <=> ADP + L-Glutamyl 5-phosphate (R00239, EC 2.7.2.11). Catalysed by delta-1-pyrroline-5-carboxylate synthetase: aldh18a1 (132898399).
(2) L-Glutamyl 5-phosphate <=> L-Glutamate 5-semialdehyde. L-Glutamate 5-semialdehyde + Orthophosphate + NADP+ <=> L-Glutamyl 5-phosphate + NADPH + H+ (R03313, EC 1.2.1.41). Catalysed by delta-1-pyrroline-5-carboxylate synthetase: aldh18a1.
(3) L-Glutamate 5-semialdehyde <=> (S)-1-Pyrroline-5-carboxylate. L-Glutamate 5-semialdehyde <=> (S)-1-Pyrroline-5-carboxylate + H2O (R03314). Non-enzymatic.
(4) (S)-1-Pyrroline-5-carboxylate <=> L-Proline. Reaction R01251 (pycr3, pycr1b), as in step 3 of reaction sequence 59.

[Reaction sequence 69]
(1) Triacylglycerol <=> 1,2-Diacyl-sn-glycerol. Triacylglycerol + H2O <=> 1,2-Diacyl-sn-glycerol + Fatty acid (R02250, EC 3.1.1.3). Catalysed by bile salt-stimulated lipase: cel.2 (132895774); patatin-like phospholipase domain-containing protein 3: pnpla3 (132869888), 132889933; pancreatic lipase-related protein 1: 132888649; patatin-like phospholipase domain-containing protein 2: pnpla2 (132881699); hepatic triacylglycerol lipase: lipca (132875105), lipcb (132881763); endothelial lipase: lipg (132892707).
(2) 1,2-Diacyl-sn-glycerol <=> 1-Acylglycerol. 1,2-Diacyl-sn-glycerol + H2O <=> 1-Acylglycerol + Fatty acid (R02687, EC 3.1.1.3). Catalysed by bile salt-stimulated lipase: cel.2; patatin-like phospholipase domain-containing protein 3: pnpla3, 132889933; pancreatic lipase-related protein 1: 132888649; patatin-like phospholipase domain-containing protein 2: pnpla2; hepatic triacylglycerol lipase: lipca, lipcb; endothelial lipase: lipg.
(3) 1-Acylglycerol <=> Glycerol. 1-Acylglycerol + H2O <=> Glycerol + Fatty acid (R01351, EC 3.1.1.23). Catalysed by acylglycerol lipase: mgll (132893248); abhydrolase domain-containing protein 16A: abhd16a (132886637).

[Reaction sequence 70]
(1) Propanoyl-CoA <=> (S)-Methylmalonyl-CoA. ATP + Propanoyl-CoA + HCO3- <=> ADP + Orthophosphate + (S)-Methylmalonyl-CoA (R01859, EC 6.4.1.3). Catalysed by propionyl-CoA carboxylase alpha subunit: pcca (132866257); propionyl-CoA carboxylase beta subunit: pccb (132864500).
(2) (S)-Methylmalonyl-CoA <=> (R)-Methylmalonyl-CoA. (R)-Methylmalonyl-CoA <=> (S)-Methylmalonyl-CoA (R02765, EC 5.1.99.1). Catalysed by methylmalonyl-CoA/ethylmalonyl-CoA epimerase: mcee (132874846).
(3) (R)-Methylmalonyl-CoA <=> Succinyl-CoA (R00833, EC 5.4.99.2). Catalysed by methylmalonyl-CoA mutase: mmut (132883754).

[Reaction sequence 71]
(1) alpha-D-Glucose <=> alpha-D-Glucose 6-phosphate. Reaction R01786 (hk2, hk1, hkdc1, gck), as in step 1 of reaction sequence 6.
(2) alpha-D-Glucose 6-phosphate <=> D-Glucose 1-phosphate. D-Glucose 1-phosphate <=> alpha-D-Glucose 6-phosphate (R00959, EC 5.4.2.2). Catalysed by phosphoglucomutase: pgm1 (132885345), 132886392; phosphoglucomutase / phosphopentomutase: pgm2 (132883279).
(3) D-Glucose 1-phosphate <=> UDP-glucose. UTP + D-Glucose 1-phosphate <=> Diphosphate + UDP-glucose (R00289, EC 2.7.7.9). Catalysed by UTP--glucose-1-phosphate uridylyltransferase: ugp2a (132866368), ugp2b (132894112).

[Reaction sequence 72]
(1) Choline <=> Betaine aldehyde. Choline + Acceptor <=> Betaine aldehyde + Reduced acceptor (R01025, EC 1.1.99.1). Catalysed by choline dehydrogenase: chdh (132892477).
(2) Betaine aldehyde <=> Betaine. Betaine aldehyde + NAD+ + H2O <=> Betaine + NADH + 2 H+ (R02565, EC 1.2.1.8). Catalysed by aldehyde dehydrogenase family 7 member A1: aldh7a1. Alternatively: Betaine aldehyde + NADP+ + H2O <=> Betaine + NADPH + 2 H+ (R02566, EC 1.2.1.8). Catalysed by aldehyde dehydrogenase family 7 member A1: aldh7a1.

[Reaction sequence 73]
(1) Lactosylceramide <=> GM3. CMP-N-acetylneuraminate + Lactosylceramide <=> CMP + GM3 (R05937, EC 2.4.3.9). Catalysed by lactosylceramide alpha-2,3-sialyltransferase (sialyltransferase 9): st3gal5 (132890612).
(2) GM3 <=> GD3. CMP-N-acetylneuraminate + GM3 <=> CMP + GD3 (R05940, EC 2.4.3.8). Catalysed by alpha-N-acetylneuraminate alpha-2,8-sialyltransferase (sialyltransferase 8A): st8sia1 (132869652).

This pathway is Metabolic pathways - Neoarius graeffei (lesser salmon catfish).
KEGG pathway ngra01100
